183670.0 (lanl/friendlyNets), a genome-scale metabolic model of Macromonas bipunctata: subsystems with one or two reactions
The model file names no subsystems; reactions are grouped by the subsystem or pathway that their identifiers have in BiGG, VMH, KEGG or MetaCyc, so a group may be only a fragment of its pathway.

- H2O + Isochorismate => Pyruvate + 2,3-Dihydroxy-2,3-dihydrobenzoate in the cytosol. Isochorismate pyruvate-hydrolase (EC 3.3.2.1), encoded by WP_101101947.1.
Subsystem: Biosynthesis of siderophore group nonribosomal peptides

- L-Lysine + H+ => CO2 + Cadaverine in the cytosol. L-lysine carboxy-lyase (cadaverine-forming) (EC 4.1.1.18), encoded by WP_101101950.1.
- 2-Oxo-6-aminocaproate => delta1-Piperideine-2-carboxylate + H2O + H+ in the cytosol. 6-Amino-2-oxohexanoate cyclation, no gene assigned.
Subsystem: Lysine degradation

- UTP + Glucose-1-phosphate => PPi + UDP-glucose in the cytosol. UTP:alpha-D-glucose-1-phosphate uridylyltransferase (EC 2.7.7.9), encoded by WP_101103292.1.
- UDP-glucose + H2O + 2 NAD <=> UDPglucuronate + 2 NADH + 3 H+ in the cytosol. UDP-glucose:NAD+ 6-oxidoreductase (EC 1.1.1.22), encoded by WP_101103295.1 or WP_101103040.1.
Subsystem: Pentose and glucuronate interconversions

- D-Arabinose5-phosphate <=> D-Ribulose5-phosphate in the cytosol. D-arabinose-5-phosphate aldose-ketose-isomerase (EC 5.3.1.13), encoded by WP_101102801.1.
Subsystem: superpathway of (Kdo)2-lipid A biosynthesis

- H2O + PPi => 2 Phosphate + H+ in the cytosol. diphosphate phosphohydrolase (EC 3.6.1.1), encoded by WP_101101618.1.
Subsystem: (aminomethyl)phosphonate degradation

- 2,4-Dihydroxyhept-2-enedioate => Pyruvate + 4-Oxobutanoate in the cytosol. rxn01203 (EC 4.1.2.-), encoded by WP_169928963.1.
- Acetoacetate + H+ + Fumarate <=> Fumarylacetoacetate + H2O in the cytosol. 4-fumarylacetoacetate fumarylhydrolase (EC 3.7.1.2), encoded by WP_101102906.1.
Subsystem: Tyrosine metabolism

- ATP + Acetate <=> Acetylphosphate + ADP in the cytosol. ATP:acetate phosphotransferase (EC 2.7.2.1, 2.7.2.15), encoded by WP_101102791.1.
- Phosphate + Acetyl-CoA <=> CoA + Acetylphosphate in the cytosol. acetyl-CoA:phosphate acetyltransferase (EC 2.3.1.8), encoded by WP_101102789.1.
Subsystem: Taurine and hypotaurine metabolism

- Inositol 1-phosphate + H2O => L-Inositol + Phosphate in the cytosol. 1D-myo-Inositol 1-phosphate phosphohydrolase (EC 3.1.3.25), encoded by WP_101102879.1.
- Inositol 4-phosphate + H2O => Phosphate + L-Inositol in the cytosol. 1D-myo-Inositol 4-phosphate phosphohydrolase (EC 3.1.3.25), encoded by WP_101102879.1.
Subsystem: Inositol phosphate metabolism

- NADP + Glycerol-3-phosphate <=> NADPH + H+ + Glycerone-phosphate in the cytosol. sn-Glycerol-3-phosphate:NADP+ 2-oxidoreductase (EC 1.1.1.94), encoded by WP_101102746.1.
- NAD + Glycerol-3-phosphate <=> NADH + H+ + Glycerone-phosphate in the cytosol. sn-Glycerol-3-phosphate:NAD+ 2-oxidoreductase (EC 1.1.1.8, 1.1.1.94), encoded by WP_101102746.1.
Subsystem: Glycerophospholipid metabolism

- L-Aspartate4-semialdehyde + Pyruvate => Dihydrodipicolinate + 2 H2O + H+ in the cytosol. L-Aspartate-4-semialdehyde hydro-lyase (adding pyruvate and cyclizing) (EC 4.2.1.52), encoded by WP_101102192.1.
Subsystem: L-lysine biosynthesis I

- Muconolactone <=> cis,cis-Muconate + H+ in the cytosol. 2,5-Dihydro-5-oxofuran-2-acetate lyase (decyclizing) (EC 5.5.1.1), encoded by WP_101102972.1.
- Muconolactone <=> 3-oxoadipate-enol-lactone in the cytosol. 5-oxo-2,5-dihydrofuran-2-acetate delta3-delat2-isomerase (EC 5.3.3.4), encoded by WP_101102971.1.
Subsystem: catechol degradation to beta-ketoadipate

- Vanillin + H2O + NAD <=> Vanillate + NADH + 2 H+ in the cytosol. vanillin:NAD oxidoreductase (EC 1.2.1.67), encoded by WP_101101846.1.
- 4-Nitrophenyl phosphate + H2O => PNP + Phosphate in the cytosol. 4-Nitrophenyl phosphate phosphohydrolase (EC 3.1.3.1, 3.1.3.2, 3.1.3.41), encoded by WP_101101370.1 or WP_205758245.1 or WP_240592706.1.
Subsystem: Aminobenzoate degradation

- O2 + H2O2 => 2 O2- + 2 H+ in the cytosol. Superoxide:superoxide oxidoreductase (EC 1.15.1.1), encoded by WP_101101897.1.
Subsystem: superoxide radicals degradation

- H+ + H2CO3 <=> H2O + CO2 in the cytosol. carbonate hydro-lyase (carbon-dioxide-forming) (EC 4.2.1.1), encoded by WP_205758195.1.
- Carbamate + 2 H+ => CO2 + NH3 in the cytosol. carbamate hydro-lyase (EC 3.5.1.110, 4.2.1.104), no gene assigned.
Subsystem: Nitrogen metabolism

- tRNA(Pro) + ATP + L-Proline => L-Prolyl-tRNA(Pro) + PPi + AMP + 2 H+ in the cytosol. L-Proline:tRNA(Pro) ligase (AMP-forming) (EC 6.1.1.15), encoded by WP_101100962.1.
Subsystem: Aminoacyl-tRNA biosynthesis

- Farnesyldiphosphate + Isopentenyldiphosphate => trans,trans,cis-Geranylgeranyl diphosphate + PPi + H+ in the cytosol. Farnesyl diphosphate:Isopentenyl diphosphate farnesyl cistransferase (EC 2.5.1.-), encoded by WP_240592732.1.
Subsystem: rubber biosynthesis

- kdo2-lipid a + 3 H+ + ADP-L-glycero-D-manno-heptose => ADP + heptosyl-kdo2-lipidA in the cytosol. heptosyltransferase I (LPS core synthesis) (EC 2.4.-.-), no gene assigned.
- ADP-L-glycero-D-manno-heptose + heptosyl-kdo2-lipidA <=> heptosyl-heptosyl-kdo2-lipidA + ADP in the cytosol. heptosyltransferase II (LPS core synthesis) (EC 2.-.-.-), encoded by WP_101103033.1.
Subsystem: Lipid A-core biosynthesis (E. coli K-12)

- Glycerone + Phosphoenolpyruvate <=> Pyruvate + Glycerone-phosphate in the cytosol. Phosphoenolpyruvate:glycerone phosphotransferase (EC 2.7.1.121), encoded by WP_101102978.1.
Subsystem: glycerol degradation V

- NADP + S-(Hydroxymethyl)glutathione <=> NADPH + H+ + S-Formylglutathione in the cytosol. S-(hydroxymethyl)glutathione:NADP+ oxidoreductase (EC 1.1.1.284), encoded by WP_101101450.1.
Subsystem: formaldehyde oxidation II (glutathione-dependent)

- ADP [cytosol] + Phosphate [cytosol] + 4 H+ [extracellular space] <=> H2O [cytosol] + ATP [cytosol] + 3 H+ [cytosol]. F(1)-ATPase (EC 3.6.3.14, 7.1.2.2), encoded by WP_101102949.1 or WP_101102950.1 or WP_101102951.1 or (WP_101102948.1 and WP_101102945.1 and WP_101102952.1 and WP_101102946.1 and WP_101102944.1 and WP_169929021.1).
Subsystem: ATP biosynthesis

- L-Alanine <=> D-Alanine in the cytosol. alanine racemase (EC 5.1.1.1), encoded by WP_101103007.1.
- ATP + 2 D-Alanine => ADP + Phosphate + H+ + Ala-Ala in the cytosol. D-AlanineD-Alanine ligase (ADP-forming) (EC 6.3.2.4), encoded by WP_101102570.1.
Subsystem: D-Alanine metabolism

- ATP + CoA + Acetoacetate => PPi + AMP + H+ + Acetoacetyl-CoA in the cytosol. Acetoacetate:CoA ligase (AMP-forming) (EC 6.2.1.16), encoded by WP_101102597.1 or WP_240592753.1.
Subsystem: Butanoate metabolism

- CTP + Glucose-1-phosphate => PPi + CDP-glucose in the cytosol. CTP:alpha-D-glucose-1-phosphate cytidylyltransferase (EC 2.7.7.33), encoded by WP_101102714.1.
Subsystem: Starch and sucrose metabolism

- (R)-3-Hydroxybutanoate + NAD <=> NADH + H+ + Acetoacetate in the cytosol. (R)-3-Hydroxybutanoate:NAD+ oxidoreductase (EC 1.1.1.30), encoded by WP_101101722.1.
- Succinyl-CoA + Acetoacetate <=> Succinate + Acetoacetyl-CoA in the cytosol. succinyl-CoA:acetoacetate CoA-transferase (EC 2.8.3.5), encoded by WP_101101017.1 or WP_101101019.1.
Subsystem: Synthesis and degradation of ketone bodies

- Isopentenyldiphosphate + Geranylgeranyl diphosphate => pendp + PPi + H+ in the cytosol. geranylgeranyl-diphosphate:isopentenyl-diphosphate transtransferase (EC 2.5.1.81), encoded by WP_240592713.1.
Subsystem: ophiobolin F biosynthesis

- N-Formylkynurenine + H2O <=> L-Kynurenine + Formate + H+ in the cytosol. N-Formyl-L-kynurenine amidohydrolase (EC 3.5.1.9), encoded by WP_101101812.1.
- 2-Amino-3-carboxymuconate semialdehyde => H2O + Quinolinate in the cytosol. rxn02989, no gene assigned.
Subsystem: Tryptophan metabolism

- UDP-N-acetylglucosamine + Undecaprenylphosphate <=> Undecaprenyl diphospho N-acetyl-glucosamine + UMP in the cytosol. UDP-N-acetyl-D-glucosamine:undecaprenyl-phosphate N-acetyl-D-glucosamine phosphotransferase (EC 2.7.8.33), encoded by WP_205758243.1 or WP_240592865.1.
Subsystem: enterobacterial common antigen biosynthesis

- Succinate + Ubiquinone-8 <=> Fumarate + Ubiquinol-8 in the cytosol. fumarate reductase complex (i.e. FRD, involved in anaerobic respiration, repressed in aerobic respiration) (EC 1.3.5.1, 1.3.99.1), encoded by WP_101103393.1 or WP_101103392.1 or (WP_101103391.1 and WP_101103390.1).
Subsystem: aerobic respiration I (cytochrome c)

- L-Aspartate + H+ => beta-Alanine + CO2 in the cytosol. L-aspartate 1-carboxy-lyase (beta-alanine-forming) (EC 4.1.1.11, 4.1.1.15), encoded by WP_101102731.1.
- Pantoate + ATP + beta-Alanine => PPi + AMP + 2 H+ + PAN in the cytosol. (R)-Pantoate:beta-alanine ligase (AMP-forming) (EC 6.3.2.1), encoded by WP_101102727.1.
Subsystem: beta-Alanine metabolism

- ocdca + ATP + CoA => PPi + AMP + H+ + strcoa in the cytosol. acyl-coenzyme A ligase (EC 6.2.1.3), encoded by WP_101102597.1 or WP_240592753.1.
- Myristic acid + ATP + CoA => PPi + AMP + H+ + Myristoyl-CoA in the cytosol. acyl-coenzyme A ligase (EC 6.2.1.3), encoded by WP_101102597.1 or WP_240592753.1.
Subsystem: long-chain fatty acid activation

- Fumarate + FADH2 => FAD + Succinate + H+ in the cytosol. Succinate:(acceptor) oxidoreductase (EC 1.3.99.1), encoded by WP_101103391.1 or WP_101103390.1.
Subsystem: Carbon fixation pathways in prokaryotes

- Glycerol + NAD <=> NADH + H+ + D-Glyceraldehyde in the cytosol. Glycerol:NAD+ oxidoreductase (EC 1.1.1.-, 1.1.1.1, 1.1.1.21), encoded by WP_101101448.1.
Subsystem: Glycerolipid metabolism

- S-Dihydroorotate + Ubiquinone-8 => Orotate + Ubiquinol-8 in the cytosol. (S)-dihydroorotate:quinone oxidoreductase (EC 1.3.3.1, 1.3.5.2), encoded by WP_101101954.1.
Subsystem: superpathway of histidine, purine, and pyrimidine biosynthesis

- Decanoate + ATP + ACP => PPi + AMP + H+ + Decanoyl-ACP in the cytosol. acyl-[acyl-carrier-protein] synthetase  (n-C10:0) (EC 6.2.1.20), encoded by WP_101103422.1.
Subsystem: 9-decynoate biosynthesis

- ATP + Sedoheptulose7-phosphate => ADP + H+ + Sedoheptulose 1,7-bisphosphate in the cytosol. ATP:Sedoheptulose 7-phosphate 1-phosphotransferase (EC 2.7.1.11), encoded by WP_101103374.1.
Subsystem: sedoheptulose bisphosphate bypass

- ATP + Formate + GAR => ADP + Phosphate + H+ + N-Formyl-GAR in the cytosol. glycinamide ribonucleotide transformylase (EC 2.1.2.-), encoded by WP_101102409.1.
Subsystem: superpathway of purine nucleotides de novo biosynthesis II

- ATP + CoA + Propionate => PPi + AMP + H+ + Propionyl-CoA in the cytosol. Propanoate:CoA ligase (AMP-forming) (EC 6.2.1.1, 6.2.1.17), encoded by WP_101101934.1.
Subsystem: beta-alanine biosynthesis II

- H+ + L-2-Amino-acetoacetate => CO2 + Aminoacetone in the cytosol. L-2-amino-3-oxobutanoate decarboxylation (spontaneous), encoded by WP_101102923.1.
Subsystem: aminopropanol phosphate biosynthesis II

- (2R,5Z)-4-methyl-5-[2-(phosphonatooxy)ethylidene]-2,5-dihydro-1,3-thiazole-2-carboxylate + 2 H+ + 4-Amino-2-methyl-5-diphosphomethylpyrimidine => CO2 + PPi + Thiamine phosphate in the cytosol. thiamin phosphate synthase (EC 2.5.1.3), encoded by WP_101101712.1.
Subsystem: thiamine diphosphate biosynthesis I (E. coli)

- Carboxyadenylated-MPT-synthases + PPi => MPT-Synthases + ATP in the cytosol. adenylyltransferase and sulfurtransferase MOCS3 (EC 2.7.7.80), encoded by WP_101102722.1.
Subsystem: molybdenum cofactor biosynthesis

- C-terminal Gly-Gly residue + 2 H2O + H+ + (2R,5Z)-4-methyl-5-[2-(phosphonatooxy)ethylidene]-2,5-dihydro-1,3-thiazole-2-carboxylate => C-terminal Gly-NH-CH(2)-C(O)SH residue + 1-deoxy-D-xylulose5-phosphate + Iminoglycine in the cytosol. thiazole synthase (EC 2.8.1.10), encoded by WP_205758165.1.
Subsystem: thiazole biosynthesis II (aerobic bacteria)

- L-Lysine + 8-Amino-7-oxononanoate <=> Allysine + 7-8-Diaminononanoate in the cytosol. L-lysine:8-amino-7-oxononanoate aminotransferase (EC 2.6.1.105), encoded by WP_101101277.1.
Subsystem: biotin biosynthesis II

- NAD + CoA + Pyruvate => NADH + CO2 + Acetyl-CoA in the cytosol. pyruvate:NAD+ 2-oxidoreductase (CoA-acetylating) (EC 1.2.1.-, 1.2.1.M10, 1.2.4.1), encoded by WP_101101786.1 or WP_101101788.1 or WP_101101784.1.
Subsystem: pyruvate fermentation to acetate and lactate I

- (9Z,7'Z,9'Z)-7,8-dihydro-psi,psi-carotene + Ubiquinone-8 <=> 7,9,7',9'-Tetra-cis-lycopene + Ubiquinol-8 in the cytosol. zeta-carotene desaturase, encoded by WP_101101112.1.
Subsystem: superpathway of carotenoid biosynthesis in plants

- Oxidized-flavodoxins + H2O + 1-Hydroxy-2-methyl-2-butenyl 4-diphosphate <=> Reduced-flavodoxins + 2 H+ + 2-C-methyl-D-erythritol2-4-cyclodiphosphate in the cytosol. rxn43581_c0 (EC 1.17.7.3), encoded by WP_240592743.1.
Subsystem: methylerythritol phosphate pathway I

- Gcv-H + Octanoyl-ACP <=> N(6)-octanoyl-L-lysine residue + H+ + ACP in the cytosol. octanoyl:GcvH transferase (EC 2.3.1.181), encoded by WP_101102954.1.
Subsystem: lipoate biosynthesis and incorporation III (Bacillus)

- H2O2 + 2-Oxo-6-aminocaproate => 5-Aminopentanoate + H2O + CO2 in the cytosol. RXN-8243, no gene assigned.
Subsystem: L-lysine degradation VII

- NADH + 2 fe3 => NAD + H+ + 2 Fe2+ in the cytosol. Fe2+:NAD+ oxidoreductase (EC 1.16.1.7), no gene assigned.
Subsystem: iron reduction and absorption

- L-Glutamine + ribose-5-phosphate + Glyceraldehyde3-phosphate => 3 H2O + Phosphate + Pyridoxal phosphate + L-Glutamate + H+ in the cytosol. pyridoxal 5'-phosphate synthase (glutamine hydrolyzing) (EC 4.3.3.6), no gene assigned.
Subsystem: pyridoxal 5'-phosphate biosynthesis II

- NADPH + H+ + Acetoacetyl-ACP => Beta-3-hydroxybutyryl-ACPs + NADP in the cytosol. acetoacetyl-[acyl-carrier protein] reductase (EC 1.1.1.100), no gene assigned.
Subsystem: superpathway of fatty acid biosynthesis II (plant)

- Beta-3-hydroxybutyryl-ACPs => Crotonyl-ACPs + H2O in the cytosol. beta-hydroxybutyryl acyl carrier protein dehydrase (EC 4.2.1.58), no gene assigned.
Subsystem: fatty acid elongation -- saturated

- NADPH + H+ + Crotonyl-ACPs => NADP + Butyryl-ACP in the cytosol. Crotonyl-[acyl-carrier protein] reductase (NADP) (EC 1.3.1.39), no gene assigned.
Subsystem: palmitate biosynthesis I (animals and fungi)

- an oxidized electron carrier + Glycolaldehyde => A(H2) + H+ + Glycolate in the cytosol. rxn41185_c0 (EC 1.2.99.-), no gene assigned.
Subsystem: superpathway of pentose and pentitol degradation

- Phosphate + Oxaloacetate => Phosphoenolpyruvate + H2CO3 in the cytosol. phosphate:oxaloacetate carboxy-lyase (phosphorylating) (EC 4.1.1.31), no gene assigned.
Subsystem: mixed acid fermentation

- Dehydroalanine => 2-iminiopropanoate in the cytosol. rxn41492_c0, no gene assigned.
- H2O + 2-iminiopropanoate => NH3 + Pyruvate in the cytosol. rxn44493_c0, no gene assigned.
Subsystem: L-methionine biosynthesis I

- L-Cysteine => H+ + H2S + Dehydroalanine in the cytosol. rxn47875_c0, no gene assigned.
Subsystem: L-cysteine degradation II

- S-Sulfanylglutathione + O2 => (2S)-2-azaniumyl-5-{[(2R)-1-[(carboxylatomethyl)amino]-1-oxo-3-(sulfinatosulfanyl)propan-2-yl]amino}-5-oxopentanoate + H+ in the cytosol. S-sulfanylglutathione:oxygen oxidoreductase, no gene assigned.
- H2O + (2S)-2-azaniumyl-5-{[(2R)-1-[(carboxylatomethyl)amino]-1-oxo-3-(sulfinatosulfanyl)propan-2-yl]amino}-5-oxopentanoate => GSH + Sulfite in the cytosol. rxn41401_c0, no gene assigned.
Subsystem: sulfide oxidation III (persulfide dioxygenase)

- GSH + S => S-Sulfanylglutathione in the cytosol. R08677 (EC 1.13.11.18), no gene assigned.
Subsystem: sulfur oxidation II (Fe+3-dependent)